One subsystem of Oryza_sativa_SEED_model (rtsantos3/RiceMM), a genome-scale metabolic model of Oryza sativa: 32 reactions and 29 genes.
The model file names no subsystems; reactions are grouped by the subsystem or pathway that their identifiers have in BiGG, VMH, KEGG or MetaCyc, so a group may be only a fragment of its pathway.

reaction | equation | compartment | EC | gene rule | PMID
4 Hydroxycinnamyl aldehyde NADP plus oxidoreductase CoA hydroxycinnamoylating | NADPH + H+ + 4-Coumaroyl-CoA ⇌ NADP + CoA + p-Coumaraldehyde | cytosol_0 | 1.2.1.44 | LOC_Os08g34280.1 or LOC_Os08g17500.1 or LOC_Os09g25150.1 or LOC_Os09g04050.1 or LOC_Os02g08420.1 | -
4-Coumaryl alcohol:NADP+ oxidoreductase | NADPH + H+ + p-Coumaraldehyde ⇌ NADP + p-Coumaryl alcohol | cytosol_0 | 1.1.1.195 | LOC_Os04g52280.1 or LOC_Os04g15920.1 or LOC_Os11g40690.1 or LOC_Os09g23530.1 or LOC_Os09g23560.1 or LOC_Os08g16910.1 or LOC_Os10g11810.1 or LOC_Os09g23540.1 or LOC_Os03g12270.1 or LOC_Os10g29470.1 or LOC_Os02g09490.1 | -
Caffeate CoA ligase AMP forming | ATP + CoA + Caffeate → PPi + AMP + H+ + Caffeoyl-CoA | cytosol_0 | 6.2.1.12 | LOC_Os02g08100.1 or LOC_Os08g34790.1 or LOC_Os08g14760.1 or LOC_Os02g46970.1 or LOC_Os06g44620.1 | -
Caffeoyl CoA quinate O 3 4 dihydroxycinnamoyltransferase | Quinate + Caffeoyl-CoA → CoA + Chlorogenate | cytosol_0 | 2.3.1.133, 2.3.1.99, 3.1.2.- | LOC_Os04g42250.2 or LOC_Os02g39850.1 | -
RXN-2621 | Caffeoyl-CoA + Shikimate → CoA + (3R,4R,5R)-5-{[(2E)-3-(3,4-dihydroxyphenyl)prop-2-enoyl]oxy}-3,4-dihydroxycyclohex-1-ene-1-carboxylate | cytosol_0 | 3.1.2.- | LOC_Os02g39850.1 or LOC_Os04g42250.2 | -
trans-Cinnamate:CoA ligase (AMP-forming) | ATP + CoA + (E)-Cinnamate → PPi + AMP + H+ + Cinnamoyl-CoA | cytosol_0 | 6.2.1.-, 6.2.1.12 | unknown gene | -
4-Coumaroyl-CoA:shikimate O-(hydroxycinnamoyl)transferase | 4-Coumaroyl-CoA + Shikimate → CoA + 4-Coumaroylshikimate | cytosol_0 | 2.3.1.133 | LOC_Os04g42250.2 or LOC_Os02g39850.1 | -
RXN-2581 | NADPH + O2 + H+ + 4-Coumaroylshikimate → H2O + NADP + (3R,4R,5R)-5-{[(2E)-3-(3,4-dihydroxyphenyl)prop-2-enoyl]oxy}-3,4-dihydroxycyclohex-1-ene-1-carboxylate | cytosol_0 | 1.14.13.36 | LOC_Os05g41440.1 | -
coniferyl alcohol:NADP+ oxidoreductase | NADP + Coniferol ⇌ NADPH + H+ + Ferulaldehyde | cell_Wall_0 | 1.1.1.194, 1.1.1.195 | LOC_Os04g52280.1 or LOC_Os04g15920.1 or LOC_Os11g40690.1 or LOC_Os09g23530.1 or LOC_Os09g23560.1 or LOC_Os08g16910.1 or LOC_Os09g23540.1 or LOC_Os10g11810.1 or LOC_Os03g12270.1 or LOC_Os10g29470.1 or LOC_Os02g09490.1 | -
S Adenosyl L methionine 3 4 dihydroxy trans cinnamate 3 O methyltransferase | S-Adenosyl-L-methionine + Caffeate ⇌ S-Adenosyl-homocysteine + H+ + Ferulate | cytosol_0 | 2.1.1.68 | unknown gene | -
S Adenosyl L methionine 3 4 dihydroxy trans cinnamate 3 O methyltransferase | S-Adenosyl-L-methionine + 5-Hydroxyferulate ⇌ S-Adenosyl-homocysteine + H+ + Sinapate | cytosol_0 | 2.1.1.68 | unknown gene | -
S adenosyl L methionine 3 4 dihydroxy trans cinnamate 3 O methyltransferase | S-Adenosyl-L-methionine + 5-Hydroxyconiferaldehyde ⇌ S-Adenosyl-homocysteine + H+ + Sinapaldehyde | cytosol_0 | 2.1.1.68 | unknown gene | -
Sinapyl alcohol:NADP+ oxidoreductase | NADPH + H+ + Sinapaldehyde ⇌ NADP + Sinapyl alcohol | cytosol_0 | 1.1.1.195 | LOC_Os10g11810.1 or LOC_Os09g23540.1 or LOC_Os03g12270.1 or LOC_Os04g52280.1 or LOC_Os04g15920.1 or LOC_Os11g40690.1 or LOC_Os09g23560.1 or LOC_Os09g23530.1 or LOC_Os08g16910.1 or LOC_Os10g29470.1 or LOC_Os02g09490.1 | -
UDPglucose:coniferyl-alcohol 4'-beta-D-glucosyltransferase | UDP-glucose + Sinapyl alcohol ⇌ UDP + Syringin | cytosol_0 | 2.4.1.111 | unknown gene | -
sinapoyl aldehyde:NADP oxidoreductase | H2O + NADP + Sinapaldehyde ⇌ NADPH + 2 H+ + Sinapate | cytosol_0 | 1.2.1.68 | LOC_Os01g40870.1 or LOC_Os01g40860.1 or LOC_Os06g39230.1 | -
Ferulate:CoA ligase (AMP-forming) | ATP + CoA + Ferulate → PPi + AMP + H+ + Feruloyl-CoA | cytosol_0 | 6.2.1.12, 6.2.1.34 | LOC_Os06g44620.1 or LOC_Os08g14760.1 or LOC_Os02g46970.1 or LOC_Os08g34790.1 or LOC_Os02g08100.1 | -
Coniferyl aldehyde NADP plus oxidoreductase CoA feruloylating | NADP + CoA + Ferulaldehyde ⇌ NADPH + H+ + Feruloyl-CoA | cytosol_0 | 1.2.1.44 | LOC_Os02g08420.1 or LOC_Os08g17500.1 or LOC_Os08g34280.1 or LOC_Os09g04050.1 or LOC_Os09g25150.1 | -
rxn02554 | NADPH + O2 + H+ + Ferulate → H2O + NADP + 5-Hydroxyferulate | cytosol_0 | 1.14.13.- | LOC_Os03g02180.1 or LOC_Os10g36848.1 | -
Coniferyl aldehyde:NAD oxidoreductase | H2O + NAD + Ferulaldehyde ⇌ NADH + 2 H+ + Ferulate | cytosol_0 | 1.2.1.68 | LOC_Os01g40860.1 or LOC_Os06g39230.1 or LOC_Os01g40870.1 | -
Coniferyl aldehyde:NADP oxidoreductase | H2O + NADP + Ferulaldehyde ⇌ NADPH + 2 H+ + Ferulate | cytosol_0 | 1.2.1.68 | LOC_Os01g40870.1 or LOC_Os01g40860.1 or LOC_Os06g39230.1 | -
rxn02554 | NADPH + O2 + H+ + Ferulate → H2O + NADP + 5-Hydroxyferulate | endoplasmic_Reticulum_0 | 1.14.13.- | LOC_Os10g36848.1 or LOC_Os03g02180.1 | -
Sinapyl alcohol:NADP+ oxidoreductase | NADPH + H+ + Sinapaldehyde ⇌ NADP + Sinapyl alcohol | cell_Wall_0 | 1.1.1.195 | LOC_Os03g12270.1 or LOC_Os09g23540.1 or LOC_Os10g11810.1 or LOC_Os09g23530.1 or LOC_Os11g40690.1 or LOC_Os09g23560.1 or LOC_Os04g52280.1 or LOC_Os04g15920.1 or LOC_Os08g16910.1 or LOC_Os10g29470.1 or LOC_Os02g09490.1 | -
4-Coumaryl alcohol:NADP+ oxidoreductase | NADPH + H+ + p-Coumaraldehyde ⇌ NADP + p-Coumaryl alcohol | cell_Wall_0 | 1.1.1.195 | LOC_Os02g09490.1 or LOC_Os10g29470.1 or LOC_Os08g16910.1 or LOC_Os04g52280.1 or LOC_Os04g15920.1 or LOC_Os11g40690.1 or LOC_Os09g23560.1 or LOC_Os09g23530.1 or LOC_Os10g11810.1 or LOC_Os09g23540.1 or LOC_Os03g12270.1 | -
trans 5 O 4 coumaroyl D quinate NADPH oxygen oxidoreductase 3 hydorxylating r0 | NADPH + O2 + H+ + p-Coumaroyl quinic acid → H2O + NADP + Chlorogenate | endoplasmic_Reticulum_0 | 1.14.13.36 | LOC_Os05g41440.1 | -
rxn04426 | NADPH + O2 + H+ + Ferulaldehyde → H2O + NADP + 5-Hydroxyconiferaldehyde | endoplasmic_Reticulum_0 | 1.14.13.- | LOC_Os10g36848.1 or LOC_Os03g02180.1 | -
p-coumaroyl-CoA:quinate hydroxycinnamoyltransferase | 4-Coumaroyl-CoA + Quinate → CoA + p-Coumaroyl quinic acid | cytosol_0 | 2.3.1.133 | LOC_Os02g39850.1 or LOC_Os04g42250.2 | -
trans 5 O 4 coumaroyl D quinate NADPH oxygen oxidoreductase 3 hydorxylating | NADPH + O2 + H+ + p-Coumaroyl quinic acid → H2O + NADP + Chlorogenate | cytosol_0 | 1.14.13.36 | LOC_Os05g41440.1 | -
RXN-2581 | NADPH + O2 + H+ + 4-Coumaroylshikimate → H2O + NADP + (3R,4R,5R)-5-{[(2E)-3-(3,4-dihydroxyphenyl)prop-2-enoyl]oxy}-3,4-dihydroxycyclohex-1-ene-1-carboxylate | endoplasmic_Reticulum_0 | 1.14.13.36 | LOC_Os05g41440.1 | -
coniferyl alcohol:NADP+ oxidoreductase | NADP + Coniferol ⇌ NADPH + H+ + Ferulaldehyde | cytosol_0 | 1.1.1.194, 1.1.1.195 | LOC_Os02g09490.1 or LOC_Os10g29470.1 or LOC_Os08g16910.1 or LOC_Os04g15920.1 or LOC_Os04g52280.1 or LOC_Os09g23530.1 or LOC_Os11g40690.1 or LOC_Os09g23560.1 or LOC_Os10g11810.1 or LOC_Os09g23540.1 or LOC_Os03g12270.1 | -
rxn04426 | NADPH + O2 + H+ + Ferulaldehyde → H2O + NADP + 5-Hydroxyconiferaldehyde | cytosol_0 | 1.14.13.- | LOC_Os03g02180.1 or LOC_Os10g36848.1 | -
UDPglucose:coniferyl-alcohol 4'-beta-D-glucosyltransferase | UDP-glucose + Coniferol ⇌ UDP + Coniferin | cytosol_0 | 2.4.1.111 | unknown gene | -
Coniferin beta D glucosidase | H2O + Coniferin → beta-D-Glucose + Coniferol | cytosol_0 | 3.2.1.126 | unknown gene | -

Genes: LOC_Os08g34280.1, LOC_Os08g17500.1, LOC_Os09g25150.1, LOC_Os09g04050.1, LOC_Os02g08420.1, LOC_Os02g08100.1, LOC_Os08g34790.1, LOC_Os08g14760.1, LOC_Os02g46970.1, LOC_Os06g44620.1, LOC_Os04g42250.2, LOC_Os02g39850.1, LOC_Os02g09490.1, LOC_Os10g29470.1, LOC_Os08g16910.1, LOC_Os04g15920.1, LOC_Os04g52280.1, LOC_Os09g23530.1, LOC_Os11g40690.1, LOC_Os09g23560.1, LOC_Os10g11810.1, LOC_Os09g23540.1, LOC_Os03g12270.1, LOC_Os03g02180.1, LOC_Os10g36848.1, LOC_Os05g41440.1, LOC_Os01g40860.1, LOC_Os06g39230.1, LOC_Os01g40870.1

Subsystem: Phenylpropanoid biosynthesis